One subsystem of Phenylobacterium-zucineum (paromita98/RECONSTRUCTION-OF-GENOME-SCALE-METABOLIC-MODEL), a genome-scale metabolic model of Phenylobacterium zucineum: 6 reactions and 6 genes.

- H2O + Dodecanoyl-ACP → H+ + ACP + ddca in the cytosol. Dodecanoyl-[acyl-carrier-protein] hydrolase (EC 3.1.2.21), encoded by NC_011143_1_166712_164898 or NC_011143_1_252048_249799 or NC_011144_1_1187991_1190270 or NC_011144_1_1671733_1669280 or NC_011144_1_1673656_1675590 or NC_011144_1_3221636_3219561. KEGG R04014; MetaNetX MNXR108591.
- H2O + Decanoyl-ACP → H+ + ACP + Decanoate in the cytosol. fatty-acyl-ACP hydrolase (EC 3.1.2.14), no gene assigned. KEGG R08158; MetaNetX MNXR111735.
- H2O + Myristoyl-ACP → H+ + ACP + Myristic acid in the cytosol. fatty-acyl-ACP hydrolase (EC 3.1.2.14), no gene assigned. KEGG R08159; MetaNetX MNXR111736.
- H2O + Octanoyl-ACP → H+ + ACP + octanoate in the cytosol. fatty-acyl-ACP hydrolase (EC 3.1.2.14), no gene assigned. KEGG R08157; MetaNetX MNXR111734.
- H2O + Octadecanoyl-ACP → H+ + ACP + ocdca in the cytosol. fatty-acyl-ACP hydrolase (EC 3.1.2.14), no gene assigned.
- H2O + Stearoyl-[acyl-carrier protein] → H+ + ACP + ocdca in the cytosol. RXN-9548 (EC 3.1.2.14), no gene assigned.

Subsystem: mycobacterial sulfolipid biosynthesis